AGORA 1.03 Dyadobacter fermentans DSM 18053: Vitamin B2 metabolism
Organism: Dyadobacter fermentans DSM 18053
15 reactions and 13 genes.

reaction | equation | compartment | EC | gene rule | PMID
DB4PS: 3,4-Dihydroxy-2-butanone-4-phosphate synthase | D-ribulose 5-phosphate(2-) => 3,4-dihydroxy-2-butanone 4-phosphate + Formate + H+ | cytosol | 4.1.99.12 | 471854.4.peg.61 | -
RBFSa: riboflavin synthase | 4-(1-D-Ribitylamino)-5-aminouracil + 3,4-dihydroxy-2-butanone 4-phosphate => 6,7-Dimethyl-8-(1-D-ribityl)lumazine + 2 H2O + phosphate | cytosol | 2.5.1.78, 2.5.1.9 | 471854.4.peg.251 | -
RBFSb: riboflavin synthase | 2 6,7-Dimethyl-8-(1-D-ribityl)lumazine => 4-(1-D-Ribitylamino)-5-aminouracil + Riboflavin | cytosol | 2.5.1.9 | 471854.4.peg.5114 | -
FLVRx: flavin reductase (NAD) | H+ + NADH + Riboflavin => NAD+ + Reduced riboflavin | cytosol | 1.5.1.36, 1.5.1.41 | g.1690.peg.411 | -
RBFK: Riboflavin Kinase | ATP + Riboflavin => ADP + FMN + H+ | cytosol | 2.7.1.26 | 471854.4.peg.1214 | -
FMNAT: FMN Adenylyltransferase | ATP + FMN + H+ => FAD + Diphosphate | cytosol | 2.7.7.2 | 471854.4.peg.1214 | -
FERO: Ferroxidase | 4 Fe2+ + 4 H+ + O2 => 4 Fe3+ + 2 H2O | cytosol | 1.16.3.1 | g.1690.peg.2037 or g.1690.peg.2908 | -
GTPCII: GTP cyclohydrolase II | GTP + 3 H2O => 2,5-Diamino-6-hydroxy-4-(5-phosphoribosylamino)-pyrimidine + Formate + 2 H+ + Diphosphate | cytosol | - | g.1690.peg.3288 | -
DHPPDA: diaminohydroxyphosphoribosylaminopyrimidine deaminase | 2,5-Diamino-6-hydroxy-4-(5-phosphoribosylamino)-pyrimidine + H2O + H+ => 5-Amino-6-(5-phosphoribosylamino)uracil + Ammonium | cytosol | - | g.1690.peg.3368 and g.1690.peg.3368 | -
APRAUR: 5-amino-6-(5-phosphoribosylamino)uracil reductase | 5-Amino-6-(5-phosphoribosylamino)uracil + H+ + NADPH => 5-Amino-6-(5-phosphoribitylamino)uracil + NADP+ | cytosol | 1.1.1.193 | 471854.4.peg.4513 | -
PMDPHT: pyrimidine phosphatase | 5-Amino-6-(5-phosphoribitylamino)uracil + H2O => 4-(1-D-Ribitylamino)-5-aminouracil + phosphate | cytosol | 3.1.3.-, 3.1.3.104 | unknown gene | -
GTPCII2: GTP cyclohydrolase II (25drapp) | GTP + 3 H2O => 2,5-Diamino-6-(ribosylamino)-4-(3H)-pyrimidinone 5-phosphate + Formate + 2 H+ + Diphosphate | cytosol | 3.5.4.25 | 471854.4.peg.61 | -
DHPPDA2: diaminohydroxyphosphoribosylaminopryrimidine deaminase (25drapp) | 2,5-Diamino-6-(ribosylamino)-4-(3H)-pyrimidinone 5-phosphate + H2O + H+ => 5-Amino-6-(5-phosphoribosylamino)uracil + Ammonium | cytosol | 3.5.4.26 | 471854.4.peg.4513 | -
GTPDPK: GTP diphosphokinase | ATP + GTP => AMP + Guanosine 3-diphosphate 5-triphosphate + H+ | cytosol | 2.7.6.5 | g.1690.peg.4575 | -
NTD5_a: 5-Nucleotidase (dTMP) | H2O + NMN => phosphate + N-Ribosylnicotinamide | cytosol | 3.1.3.35, 3.1.3.5, 3.1.3.89 | g.1690.peg.2811 or g.1690.peg.2084 | -